One subsystem of AUG15_reduced_model_CF_WT_P4_Bio141 (LewisLabUCSD/iCHO3K), a genome-scale metabolic model of an organism or community that the file does not name: 9 reactions and 19 genes.

1. Apo-Ai Protein Assembly
   17 l-argininium(1+) + 16 l-aspartate(1-) + 801 atp c10h12n5o13p3 + 5 l-asparagine + 1068 h2o + 19 l-glutamine + 30 l-glutamate(1-) + 23 l-alanine + 10 l-proline + 4 l-methionine + 6 l-histidine + 16 l-serine + 11 glycine + 12 l-threonine + 41 l-leucine + 22 l-lysinium(1+) + 8 l-phenylalanine + 5 l-tryptophan + 7 l-tyrosine + 15 l-valine → 801 phosphate + 801 adp c10h12n5o10p2 + apoa1  (cytosol)
   Genes: Bmp1 or Apoa1

2. Acp Protein Assembly
   3 l-alanine + 3 glycine + l-asparagine + 348 h2o + 13 l-aspartate(1-) + 9 l-glutamate(1-) + l-argininium(1+) + 5 l-proline + 348 atp c10h12n5o13p3 + 3 l-glutamine + 3 l-serine + l-threonine + l-cysteine + 5 l-methionine + 3 l-phenylalanine + 4 l-tyrosine + 8 l-isoleucine + 10 l-leucine + 7 l-lysinium(1+) + 6 l-valine + l-histidine → 261 adp c10h12n5o10p2 + 261 phosphate + 87 amp c10h12n5o7p + 87 diphosphate + mitoapo-acp  (mitochondrion)
   Genes: Ndufab1

3. T9 Protein Assembly
   27 l-argininium(1+) + 45 l-aspartate(1-) + 2792 atp c10h12n5o13p3 + 34 l-asparagine + 2792 h2o + 17 l-glutamine + 42 l-glutamate(1-) + 61 l-alanine + 32 l-proline + 10 l-methionine + 19 l-histidine + 41 l-serine + 52 glycine + 30 l-threonine + 40 l-cysteine + 15 l-isoleucine + 65 l-leucine + 58 l-lysinium(1+) + 28 l-phenylalanine + 8 l-tryptophan + 26 l-tyrosine + 48 l-valine → 698 amp c10h12n5o7p + 698 diphosphate + 2094 phosphate + 2094 adp c10h12n5o10p2 + apotransferin  (cytosol)
   Genes: Tfrc

4. Glycogenin Protein Assembly
   12 l-argininium(1+) + 26 l-aspartate(1-) + 1400 atp c10h12n5o13p3 + 12 l-asparagine + 1400 h2o + 14 l-glutamine + 15 l-glutamate(1-) + 22 l-alanine + 15 l-proline + 8 l-methionine + 9 l-histidine + 31 l-serine + 18 glycine + 25 l-threonine + 6 l-cysteine + 12 l-isoleucine + 39 l-leucine + 18 l-lysinium(1+) + 20 l-phenylalanine + 7 l-tryptophan + 13 l-tyrosine + 28 l-valine → 350 amp c10h12n5o7p + 350 diphosphate + 1050 phosphate + 1050 adp c10h12n5o10p2 + primed glycogenin (glycogenin-8[1,4-glc])  (cytosol)
   Genes: Gyg1

5. Igg hc
   8 l-argininium(1+) [cytosol] + 17 l-aspartate(1-) [cytosol] + 452 atp c10h12n5o13p3 [cytosol] + 19 l-asparagine [cytosol] + 901 h2o [cytosol] + 18 l-glutamine [cytosol] + 20 l-glutamate(1-) [cytosol] + 24 l-alanine [cytosol] + 35 l-proline [cytosol] + 5 l-methionine [cytosol] + 10 l-histidine [cytosol] + 53 l-serine [cytosol] + 31 glycine [cytosol] + 38 l-threonine [cytosol] + 11 l-cysteine [cytosol] + 7 l-isoleucine [cytosol] + 32 l-leucine [cytosol] + 36 l-lysinium(1+) [cytosol] + 13 l-phenylalanine [cytosol] + 9 l-tryptophan [cytosol] + 22 l-tyrosine [cytosol] + 43 l-valine [cytosol] + 900 gtp c10h12n5o14p3 [cytosol] → 451 amp c10h12n5o7p [cytosol] + 901 H+ [cytosol] + 451 diphosphate [cytosol] + 901 phosphate [cytosol] + adp c10h12n5o10p2 [cytosol] + 900 gdp c10h12n5o11p2 [cytosol] + IgG Heavy Chain [endoplasmic reticulum]

6. Igg formation
   0.161 (n-acetyl-d-glucosaminyl-(alpha-d-mannosyl)2-beta-d-mannosyl-diacetylchitobiosyl)-l-asparagine (protein) [Golgi apparatus] + 0.39 fnm2masn [Golgi apparatus] + 0.528 n4-{n-acetyl-beta-d-glucosaminyl-(1,2)-alpha-d-mannosyl-(1,3)-[n-acetyl-beta-d-glucosaminyl-(1,2)-alpha-d-mannosyl-(1,6)]-beta-d-mannosyl-(1,4)-n-acetyl-beta-d-glucosaminyl-(1,4)-[alpha-l-fucosyl-(1,6)]-n-acetyl-beta-d-glucosaminyl}asparagine [Golgi apparatus] + 0.115 {[galactosyl-(1,4)-n-acetyl-glucosaminyl-(1,2)-mannosyl-(1,3)-],[n-acetyl-glucosaminyl-(1,2)-mannosyl-(1,6)-]mannosyl-(1,4)-n-acetyl-glucosaminyl-(1,4)-[fucosyl-(1,6)]-n-acetyl-glucosaminyl}asparagine [Golgi apparatus] + 0.632 lfn2m2masn [Golgi apparatus] + 0.126 lfnm2masn [Golgi apparatus] + 0.023 lnm2masn [Golgi apparatus] + 0.023 keratan sulfate i biosynthesis, precursor 1 [Golgi apparatus] + 2 IgG Heavy Chain [endoplasmic reticulum] + 2 IgG Light Chain [endoplasmic reticulum] → IgG [Golgi apparatus]

7. Igg lc
   6 l-argininium(1+) [cytosol] + 6 l-aspartate(1-) [cytosol] + 214 atp c10h12n5o13p3 [cytosol] + 7 l-asparagine [cytosol] + 425 h2o [cytosol] + 12 l-glutamine [cytosol] + 11 l-glutamate(1-) [cytosol] + 15 l-alanine [cytosol] + 13 l-proline [cytosol] + l-methionine [cytosol] + 3 l-histidine [cytosol] + 35 l-serine [cytosol] + 13 glycine [cytosol] + 17 l-threonine [cytosol] + 5 l-cysteine [cytosol] + 7 l-isoleucine [cytosol] + 13 l-leucine [cytosol] + 13 l-lysinium(1+) [cytosol] + 7 l-phenylalanine [cytosol] + 4 l-tryptophan [cytosol] + 9 l-tyrosine [cytosol] + 16 l-valine [cytosol] + 424 gtp c10h12n5o14p3 [cytosol] → 213 amp c10h12n5o7p [cytosol] + 425 H+ [cytosol] + 213 diphosphate [cytosol] + 425 phosphate [cytosol] + adp c10h12n5o10p2 [cytosol] + 424 gdp c10h12n5o11p2 [cytosol] + IgG Light Chain [endoplasmic reticulum]

8. Lipid droplet formation
   0.0024 1-alkyl 2-acylglycerol 3-phosphocholine + 0.005 chsterol c + 0.19 Diacylglycerol + 0.0014 lysophosphatidylethanolamine + 0.0016 1-phosphatidyl-1d-myo-inositol(1-) + 0.0092 phosphatidylcholine + 0.0034 phosphatidylethanolamine + 0.0002 phosphatidylserine + 0.0004 sphingomyelin betaine + 0.34 cholesterol ester + 0.44 triacylglycerol-ld-pool + 0.0006 lysophosphatidylcholine + 0.005 r total 2 position + 0.0008 1-alkenyl 2-acylglycerol 3-phosphoethanolamine plasmalogen → lipid-droplet  (cytosol)
   Genes: Plin3 or Fitm1 or Plin2 or Plin4 or Plin1 or Bscl2 or Cidea or Fitm2

9. Lipid droplet degradation
   lipid-droplet → 0.0024 1-alkyl 2-acylglycerol 3-phosphocholine + 0.005 chsterol c + 0.19 Diacylglycerol + 0.0014 lysophosphatidylethanolamine + 0.0016 1-phosphatidyl-1d-myo-inositol(1-) + 0.0092 phosphatidylcholine + 0.0034 phosphatidylethanolamine + 0.0002 phosphatidylserine + 0.0004 sphingomyelin betaine + 0.34 cholesterol ester + 0.44 triacylglycerol-ld-pool + 0.0006 lysophosphatidylcholine + 0.005 r total 2 position + 0.0008 1-alkenyl 2-acylglycerol 3-phosphoethanolamine plasmalogen  (cytosol)
   Genes: Prkaca or Prkacb or Fabp4 or Ppp1ca or Ppp1cc or Ppp1cb

Subsystem: PROTEIN ASSEMBLY